Starch and sucrose metabolism - Cutibacterium acnes C1
KEGG pathway pacc00500
Organism: Cutibacterium acnes C1 (Prokaryotes > Bacteria > Actinomycetota > Cutibacterium)
Genes are placed on KEGG's reference pathway by orthology. The organism may not use every step.
Class: Metabolism > Carbohydrate metabolism

## Glycogen degradation, glycogen => glucose-6P (module M00855, complete in this genome)
Step 1: Starch => D-Glucose 1-phosphate. Starch + Orthophosphate <=> Amylose + D-Glucose 1-phosphate (R02111, EC 2.4.1.1). Catalysed by glycogen phosphorylase: PAC1_00400; 4-alpha-glucanotransferase: PAC1_08660; glycogen debranching enzyme: PAC1_05840.
Step 2: D-Glucose 1-phosphate <=> D-Glucose 6-phosphate (R08639, EC 5.4.2.2). Catalysed by phosphoglucomutase: PAC1_05790.

## Glycogen biosynthesis, glucose-1P => glycogen/starch (module M00854, partly present)
Step 1: D-Glucose 1-phosphate => UDP-glucose. UTP + D-Glucose 1-phosphate <=> Diphosphate + UDP-glucose (R00289, EC 2.7.7.9). Catalysed by UTP--glucose-1-phosphate uridylyltransferase: PAC1_02510.
Step 2: UDP-glucose => Amylose. Reaction R00292. No gene is listed for this step.
Step 3: From the substrate of step 1: D-Glucose 1-phosphate => ADP-glucose. ATP + D-Glucose 1-phosphate <=> Diphosphate + ADP-glucose (R00948, EC 2.7.7.27). Catalysed by glucose-1-phosphate adenylyltransferase: glgC (PAC1_03330).
Step 4: ADP-glucose => Amylose. Reaction R02421. No gene is listed for this step.
Step 5: Amylose <=> Starch (R02110, EC 2.4.1.18). Catalysed by 1,4-alpha-glucan branching enzyme: PAC1_05820.

## Further reactions
  D-Glucose => D-Glucose 6-phosphate. ATP + D-Glucose <=> ADP + D-Glucose 6-phosphate (R00299, EC 2.7.1.2). Catalysed by glucokinase: PAC1_03755.
  D-Glucose 6-phosphate <=> D-Fructose 6-phosphate (R00771, EC 5.3.1.9). Catalysed by glucose-6-phosphate isomerase: pgi (PAC1_10845).
  UDP-glucose + D-Glucose 6-phosphate => alpha,alpha'-Trehalose 6-phosphate. UDP-glucose + alpha-D-Glucose 6-phosphate <=> UDP + alpha,alpha'-Trehalose 6-phosphate (R02737, EC 2.4.1.15). Catalysed by trehalose 6-phosphate synthase: PAC1_05065.
  alpha,alpha'-Trehalose 6-phosphate => alpha,alpha-Trehalose. alpha,alpha'-Trehalose 6-phosphate + H2O <=> alpha,alpha-Trehalose + Orthophosphate (R02778, EC 3.1.3.12). Catalysed by trehalose 6-phosphate phosphatase: PAC1_05070.
  alpha,alpha-Trehalose => alpha,alpha'-Trehalose 6-phosphate. alpha,alpha-Trehalose + Protein N(pi)-phospho-L-histidine <=> alpha,alpha'-Trehalose 6-phosphate + Protein histidine (R02780, EC 2.7.1.201). Catalysed by sugar PTS system EIIA component: PAC1_01535, PAC1_03525.
  D-Glucose 1-phosphate + ADP-glucose => alpha-Maltose 1-phosphate. ADP-glucose + D-Glucose 1-phosphate <=> ADP + alpha-Maltose 1-phosphate (R11530, EC 2.4.1.342). Catalysed by alpha-maltose-1-phosphate synthase: PAC1_03325.
  alpha-Maltose 1-phosphate => Amylose. alpha-Maltose 1-phosphate + Amylose(n) <=> Orthophosphate + Amylose(n+2) (R09994, EC 2.4.99.16). Catalysed by starch synthase (maltosyl-transferring): PAC1_05835.
  Cellobiose => 6-Phospho-beta-D-glucosyl-(1,4)-D-glucose. Protein N(pi)-phospho-L-histidine + Cellobiose <=> Protein histidine + 6-Phospho-beta-D-glucosyl-(1,4)-D-glucose (R11172, EC 2.7.1.205). Catalysed by cellobiose PTS system EIIA component: PAC1_06010; cellobiose PTS system EIIB component: PAC1_06000; cellobiose PTS system EIIC component: PAC1_06005.
  6-Phospho-beta-D-glucosyl-(1,4)-D-glucose => D-Glucose 6-phosphate + D-Glucose. 6-Phospho-beta-D-glucosyl-(1,4)-D-glucose + H2O <=> D-Glucose + D-Glucose 6-phosphate (R00839, EC 3.2.1.86). Catalysed by 6-phospho-beta-glucosidase: PAC1_00295; 6-phospho-beta-glucosidase: PAC1_05995.
  Starch <=> Dextrin + Maltose (R02112, EC 3.2.1.1, 3.2.1.133). Catalysed by cyclomaltodextrinase / maltogenic alpha-amylase / neopullulanase: PAC1_03070; maltose alpha-D-glucosyltransferase / alpha-amylase: PAC1_05830.
  Maltose => D-Glucose. Maltose + H2O <=> 2 D-Glucose (R00028, EC 3.2.1.20). Catalysed by alpha-glucosidase: PAC1_08390, PAC1_11915.
  Maltose <=> alpha,alpha-Trehalose (R01557, EC 5.4.99.16). Catalysed by maltose alpha-D-glucosyltransferase / alpha-amylase: PAC1_05830.
  Maltose => Maltose 6'-phosphate. Protein N(pi)-phospho-L-histidine + Maltose <=> Protein histidine + Maltose 6'-phosphate (R04111, EC 2.7.1.208). Catalysed by sugar PTS system EIIA component: PAC1_01535, PAC1_03525.
  Maltose => D-Glucose + Amylose. Amylose + n D-Glucose <=> n Maltose (R05196, EC 2.4.1.25). Catalysed by 4-alpha-glucanotransferase: PAC1_08660.
  Maltose => alpha-Maltose 1-phosphate. ATP + Maltose <=> ADP + alpha-Maltose 1-phosphate (R09945, EC 2.7.1.175). Catalysed by maltokinase: PAC1_05825.
  Cyclomaltodextrin => Maltodextrin. Cyclomaltodextrin + H2O <=> Maltodextrin (R03122, EC 3.2.1.54). Catalysed by cyclomaltodextrinase / maltogenic alpha-amylase / neopullulanase: PAC1_03070.
  Maltodextrin => Maltose. Maltodextrin + H2O <=> Maltose (R11262, EC 3.2.1.1, 3.2.1.133). Catalysed by cyclomaltodextrinase / maltogenic alpha-amylase / neopullulanase: PAC1_03070; maltose alpha-D-glucosyltransferase / alpha-amylase: PAC1_05830.
  Sucrose => D-Glucose + D-Fructose. Sucrose + H2O <=> D-Fructose + D-Glucose (R00801, EC 3.2.1.20). Catalysed by alpha-glucosidase: PAC1_08390, PAC1_11915.
  Sucrose => Sucrose 6-phosphate. Sucrose + Protein N(pi)-phospho-L-histidine <=> Sucrose 6-phosphate + Protein histidine (R00811, EC 2.7.1.211). Catalysed by sucrose PTS system EIIBCA or EIIBC component: PAC1_05975.
  Sucrose => D-Fructose + Amylose. Sucrose + Amylose <=> D-Fructose + Amylose (R01823, EC 2.4.1.4). Catalysed by amylosucrase: PAC1_04750.

## Modules complete in this genome
  Glycogen degradation, glycogen => glucose-6P (M00855)
